One subsystem of AGORA2 Escherichia coli MS 200 1, a genome-scale metabolic model of Escherichia coli MS 200 1, version 2.01: 16 reactions and 22 genes.

1. ATP:2-deoxy-5-hydroxymethylcytidine-5-diphosphate phosphotransferase
   2-Deoxy-5-hydroxymethylcytidine-5-diphosphate + ATP <=> 2-Deoxy-5-hydroxymethylcytidine-5-triphosphate + ADP  (cytosol)
   Genes: WP_000963841.1

2. Cytosine Deaminase, EC 3.5.4.1
   cytosine + Water + proton => Ammonium + uracil  (cytosol)
   Genes: HMPREF9553_RS19250 or WP_001298549.1

3. Pyrimidine-Nucleoside Phosphorylase (Uracil), EC 2.4.2.2, 2.4.2.3
   hydrogenphosphate + Uridine <=> alpha-D-Ribose 1-phosphate + uracil  (cytosol)
   Genes: WP_000045178.1 or HMPREF9553_RS17520

4. dCTP aminohydrolase (dUMP-forming)
   dCTP + 2 Water => dUMP + Ammonium + Diphosphate  (cytosol)
   Genes: WP_000553553.1 or HMPREF9553_RS15500

5. 5-Nucleotidase (dUMP), EC 3.1.3.5, 3.1.3.89
   dUMP + Water => Deoxyuridine + hydrogenphosphate  (cytosol)
   Genes: (HMPREF9553_RS01390 or HMPREF9553_RS10570 or HMPREF9553_RS10565) or HMPREF9553_RS20100

6. Dihydropyrimidinase (5, 6-Dihydrouracil), EC 3.5.2.2
   5,6-dihydrouracil + Water => N-carbamoyl-beta-alaninate + proton  (cytosol)
   Genes: HMPREF9553_RS21925 or HMPREF9553_RS04505 or HMPREF9553_RS20720

7. Dihydropyrimidinase (Dihydrothymine), EC 3.5.2.2
   5,6-dihydrothymine + Water => 3-Ureidoisobutyrate + proton  (cytosol)
   Genes: HMPREF9553_RS20720 or HMPREF9553_RS04505 or HMPREF9553_RS21925

8. DUTP Diphosphatase, EC 3.6.1.-, 3.6.1.23, 3.6.1.9
   dUTP + Water => dUMP + proton + Diphosphate  (cytosol)
   Genes: (HMPREF9553_RS12760 or WP_000976070.1) or (HMPREF9553_RS18880 or WP_000892317.1 or WP_001335191.1)

9. 5-Methylcytosine aminohydrolase, EC 3.5.4.1
   5-Methylcytosine + Water + proton => Ammonium + Thymine  (cytosol)
   Genes: WP_001298549.1 or HMPREF9553_RS19250

10. Thymidine Phosphorylase, EC 2.4.2.2, 2.4.2.4
   hydrogenphosphate + Thymidine <=> 2-Deoxy-D-ribose 1-phosphate + Thymine  (cytosol)
   Genes: HMPREF9553_RS12270 or WP_000477849.1

11. 5-Nucleotidase (UMP), EC 3.1.3.5
   Water + UMP => hydrogenphosphate + Uridine  (cytosol)
   Genes: HMPREF9553_RS10565 or HMPREF9553_RS10570 or HMPREF9553_RS01390

12. 5-Nucleotidase (dCMP), EC 3.1.3.5, 3.1.3.89
   dCMP + Water => Deoxycytidine + hydrogenphosphate  (cytosol)
   Genes: HMPREF9553_RS10565 or HMPREF9553_RS10570 or HMPREF9553_RS01390

13. Deoxycytidine Deaminase, EC 3.5.4.5
   Deoxycytidine + Water + proton => Deoxyuridine + Ammonium  (cytosol)
   Genes: (WP_000553553.1 or HMPREF9553_RS15500) or HMPREF9553_RS01625

14. 5-Nucleotidase (CMP), EC 3.1.3.5, 3.1.3.91
   CMP + Water => Cytidine + hydrogenphosphate  (cytosol)
   Genes: HMPREF9553_RS10565 or HMPREF9553_RS10570 or HMPREF9553_RS01390

15. Cytidine Deaminase, EC 3.5.4.5
   Cytidine + Water + proton => Ammonium + Uridine  (cytosol)
   Genes: (HMPREF9553_RS15500 or WP_000553553.1) or HMPREF9553_RS01625

16. 5-Nucleotidase (dTMP), EC 3.1.3.35, 3.1.3.5, 3.1.3.89
   dTMP + Water => hydrogenphosphate + Thymidine  (cytosol)
   Genes: HMPREF9553_RS01390 or HMPREF9553_RS10570 or HMPREF9553_RS10565

Subsystem: Pyrimidine catabolism